Galactose metabolism in Pseudomonas fluorescens PfO 1
Subsystem of AGORA2 Pseudomonas fluorescens PfO 1, a genome-scale metabolic model of Pseudomonas fluorescens PfO 1, version 2.01. It holds 7 reactions and 10 genes.
Reactions are grouped by the subsystem they have in other AGORA2 strains.

1. galactonate dehydratase (GALCTND), EC 4.2.1.6
   D-Galactonate -> 2-Dehydro-3-deoxy-D-galactonate + H2O  (cytoplasm)
   Genes: g.353.peg.1785 or g.353.peg.1785

2. 2-dehydro-3-deoxygalactonokinase (DDGALK), EC 2.7.1.58
   2-Dehydro-3-deoxy-D-galactonate + ATP -> 2-Dehydro-3-deoxy-D-galactonate 6-phosphate + ADP + H+  (cytoplasm)
   Genes: g.353.peg.1109

3. 2-dehydro-3-deoxy-6-phosphogalactonate aldolase (DDPGALA), EC 4.1.2.21
   2-Dehydro-3-deoxy-D-galactonate 6-phosphate <-> Glyceraldehyde 3-phosphate + Pyruvate  (cytoplasm)
   Genes: g.353.peg.1289 or g.353.peg.3126

4. Galactokinase (GALK), EC 2.7.1.6
   ATP + D-Galactose -> ADP + D-galactopyranose 1-phosphate + H+  (cytoplasm)

5. UDPglucose-Hexose-1-Phosphate Uridylyltransferase (UGLT), EC 2.7.7.12
   D-galactopyranose 1-phosphate + UDPglucose <-> D-Glucose 1-phosphate + UDP-D-galactose(2-)  (cytoplasm)

6. UTP-Glucose-1-Phosphate Uridylyltransferase (GALU), EC 2.7.7.9
   D-Glucose 1-phosphate + H+ + UTP <-> Diphosphate + UDPglucose  (cytoplasm)
   Genes: g.353.peg.2506 or g.353.peg.1196

7. UDPglucose 4-Epimerase (UDPG4E), EC 5.1.3.2
   UDPglucose <-> UDP-D-galactose(2-)  (cytoplasm)
   Genes: g.353.peg.3555 or g.353.peg.2350 or g.353.peg.4590 or g.353.peg.3411

Genes: g.353.peg.1109, g.353.peg.1289, g.353.peg.3126, g.353.peg.1785, g.353.peg.2506, g.353.peg.1196, g.353.peg.3555, g.353.peg.2350, g.353.peg.4590, g.353.peg.3411